ELEG2014-04.16 (ImNotaGit/MTA): sitosterol metabolsim
Organism: an organism or community that the file does not name
13 reactions and 1 gene.

1. fucosterol reducatse
   sitosterol => fucosterol + 2 proton  (cytosol)
   Note: Synonyms: none
citations:

2. RXN909 194 c
   H2O + fucosterol => ethanol + desmosterol  (cytosol)
   Note: Synonyms: none
citations:

3. DHCR71 c, EC 1.3.1.21
   NADP+ + desmosterol => proton + NADPH + cholesta-5,7,24-trien-3beta-ol  (cytosol)
   Note: Synonyms: none
citations:

4. RXN909 204 c, EC 1.14.21.6
   2 H2O + NADP+ + cholesta-5,7,24-trien-3beta-ol => proton + NADPH + oxygen + cholesta-7,24-dien-3-beta-ol  (cytosol)
   Note: Synonyms: none
citations:

5. RXN66 321 c, EC 1.3.1.72
   proton + NADPH + cholesta-7,24-dien-3-beta-ol => lathosterol + NADP+  (cytosol)
   Genes: F52H2.6
   Note: Synonyms: none
proteins: F52H2.6
citations:

6. RXN909 196 c
   lathosterol + 5-methyl-tetrahydrofolate => lophenol + tetrahydrofolate  (cytosol)
   Note: Synonyms: none
citations:

7. RXN909 197 c
   lophenol => 4alpha-Methylcholest-8(14)-en-3beta-ol  (cytosol)
   Note: Synonyms: none
citations:

8. RXN909 195 c
   2 proton + cholesta-5,7,24-trien-3beta-ol => 7-dehydro-cholesterol  (cytosol)
   Note: Synonyms: none
citations:

9. RXN909 206 c, EC 1.14.21.6
   2 H2O + 7-dehydro-cholesterol + NAD+ => proton + lathosterol + NADH + oxygen  (cytosol)
   Note: Synonyms: none
citations:

10. RXN909 207 c, EC 1.14.21.6
   2 H2O + 7-dehydro-cholesterol + NADP+ => proton + lathosterol + NADPH + oxygen  (cytosol)
   Note: Synonyms: none
citations:

11. RXN909 205 c, EC 1.14.21.6
   2 H2O + NAD+ + cholesta-5,7,24-trien-3beta-ol => proton + NADH + oxygen + cholesta-7,24-dien-3-beta-ol  (cytosol)
   Note: Synonyms: none
citations:

12. RXN66 28 c, EC 1.3.1.72
   proton + NADPH + desmosterol => NADP+ + cholesterol  (cytosol)
   Genes: F52H2.6
   Note: Synonyms: none
proteins: F52H2.6
citations:

13. 7-dehydrocholesterol reductase, EC 1.3.1.21
   NADP+ + cholesterol => proton + 7-dehydro-cholesterol + NADPH  (cytosol)
   Note: Synonyms: none
citations: